378_genome (pavan-kumar-s/community_modelling): fatty acid beta-oxidation II (peroxisome)
Organism: an organism or community that the file does not name
5 reactions and 1 gene.

1. acyl-CoA oxidase (octadecanoyl-CoA), peroxisomal, EC 1.3.3.6
   H+ + O2 + strcoa -> H2O2 + (2E)-Octadecenoyl-CoA  (cytosol)
   Genes: NODE_2_231397_232440

2. acyl-CoA oxidase (hexadecanoyl-CoA), peroxisomal, EC 1.3.3.6
   O2 + Palmitoyl-CoA -> H2O2 + (2E)-Hexadecenoyl-CoA  (cytosol)
   Genes: NODE_2_231397_232440

3. acyl-CoA oxidase, EC 1.3.3.6
   O2 + Myristoyl-CoA -> H2O2 + (2E)-Tetradecenoyl-CoA  (cytosol)
   Genes: NODE_2_231397_232440

4. acyl-CoA oxidase (dodecanoyl-CoA), peroxisomal, EC 1.3.3.6
   O2 + Lauroyl-CoA -> H2O2 + (2E)-Dodecenoyl-CoA  (cytosol)
   Genes: NODE_2_231397_232440

5. acyl-CoA oxidase (decanoyl-CoA), peroxisomal, EC 1.3.3.6
   O2 + Decanoyl-CoA -> H2O2 + (2E)-Decenoyl-CoA  (cytosol)
   Genes: NODE_2_231397_232440